formaldehyde assimilation III (dihydroxyacetone cycle) in an organism or community that the file does not name
Subsystem of Core_model_1_0_0_alpha (Subasree514/Flux_Simulations), a genome-scale metabolic model of an organism or community that the file does not name. It holds 16 reactions.

1. F16ALDOLASE-RXN:Fructose-bisphosphate aldolase, EC 4.1.2.13
   FRUCTOSE-16-DIPHOSPHATE <=> DIHYDROXY-ACETONE-PHOSPHATE + Glyceraldehyde3-phosphate  (cytoplasm)

2. TRIOSEPISOMERIZATION-RXN:Triosephosphate isomerase, EC 5.3.1.1
   Glyceraldehyde3-phosphate <=> DIHYDROXY-ACETONE-PHOSPHATE  (cytoplasm)

3. GAPOXNPHOSPHN-RXN:Glyceraldehyde 3-phosphate dehydrogenase (phosphorylating), EC 1.2.1.12
   Glyceraldehyde3-phosphate + Pi + NAD <=> H+ + NADH + 1,3-Bisphospho-D-glycerate  (cytoplasm)

4. PHOSGLYPHOS-RXN:Phosphoglycerate kinase, EC 2.7.2.3
   3-Phosphoglycerate + ATP <=> ADP + 1,3-Bisphospho-D-glycerate  (cytoplasm)

5. F16ALDOLASE-RXN:Fructose-bisphosphate aldolase, EC 4.1.2.13
   FRUCTOSE-16-DIPHOSPHATE <=> Glyceraldehyde3-phosphate + DIHYDROXY-ACETONE-PHOSPHATE  (plastid)

6. TRIOSEPISOMERIZATION-RXN:Triosephosphate isomerase, EC 5.3.1.1
   Glyceraldehyde3-phosphate <=> DIHYDROXY-ACETONE-PHOSPHATE  (plastid)

7. 1TRANSKETO-RXN:Transketolase, EC 2.2.1.1
   Glyceraldehyde3-phosphate + D-SEDOHEPTULOSE-7-P <=> XYLULOSE-5-PHOSPHATE + RIBOSE_5P  (plastid)

8. RIB5PISOM-RXN:Ribose 5-phosphate epimerase, EC 5.3.1.6
   RIBOSE_5P <=> RIBULOSE-5P  (plastid)

9. RIBULP3EPIM-RXN:ribulose phosphate 3-epimerase, EC 5.1.3.1
   RIBULOSE-5P <=> XYLULOSE-5-PHOSPHATE  (plastid)

10. 2TRANSKETO-RXN:Transketolase, EC 2.2.1.1
   XYLULOSE-5-PHOSPHATE + ERYTHROSE-4P <=> FRUCTOSE-6P + Glyceraldehyde3-phosphate  (plastid)

11. TRANSALDOL-RXN:Transaldolase, EC 2.2.1.2
   Glyceraldehyde3-phosphate + D-SEDOHEPTULOSE-7-P <=> ERYTHROSE-4P + FRUCTOSE-6P  (plastid)

12. GAPOXNPHOSPHN-RXN:Glyceraldehyde 3-phosphate dehydrogenase (phosphorylating), EC 1.2.1.12
   Glyceraldehyde3-phosphate + Pi + NAD <=> H+ + NADH + 1,3-Bisphospho-D-glycerate  (plastid)

13. PHOSGLYPHOS-RXN:Phosphoglycerate kinase, EC 2.7.2.3
   ATP + 3-Phosphoglycerate <=> 1,3-Bisphospho-D-glycerate + ADP  (plastid)

14. F16BDEPHOS-RXN:Fructose-bisphosphatase, EC 3.1.3.11
   FRUCTOSE-16-DIPHOSPHATE + H2O => FRUCTOSE-6P + Pi  (cytoplasm)

15. F16BDEPHOS-RXN:Fructose-bisphosphatase, EC 3.1.3.11
   FRUCTOSE-16-DIPHOSPHATE + H2O => Pi + FRUCTOSE-6P  (plastid)

16. RIBULP3EPIM-RXN:ribulose phosphate 3-epimerase, EC 5.1.3.1
   RIBULOSE-5P <=> XYLULOSE-5-PHOSPHATE  (cytoplasm)